Oxidoreduction of electron transfer metabolites in an organism or community that the file does not name
Subsystem of SRR9274694.asm1 (Gibbons-Lab/2021_microbiome_course_data), a genome-scale metabolic model of an organism or community that the file does not name. It holds 3 reactions and 5 genes.
The model file names no subsystems; reactions are grouped by the subsystem or pathway that their identifiers have in BiGG, VMH, KEGG or MetaCyc, so a group may be only a fragment of its pathway.

- Oxidized ferredoxin + Hydrogen => Reduced ferredoxin + 2 H+ in the cytosol. FNRR3, encoded by k141_163_56 or k141_2550_32.
- 4.5 H+ [cytosol] + NADH [cytosol] + Ubiquinone-8 [cytosol] => 3.5 H+ [extracellular space] + NAD+ [cytosol] + Ubiquinol-8 [cytosol]. NADH dehydrogenase (ubiquinone-8 & 3.5 protons) (EC 1.6.5.3), encoded by k141_163_55 and k141_163_56 and k141_163_57.
- H+ + NADPH + Succinyl-CoA <=> CoA + NADP+ + Succinic semialdehyde in the cytosol. Succinyl-coA reductase (NADPH) (EC 1.2.1.76), encoded by k141_1195_40.

Genes: k141_163_56, k141_2550_32, k141_163_55, k141_163_57, k141_1195_40